One subsystem of EMBL GEMs Methylotenera versatilis 79, a genome-scale metabolic model of Methylotenera versatilis 79: 12 reactions and 13 genes.
The model file names no subsystems; reactions are grouped by the subsystem or pathway that their identifiers have in BiGG, VMH, KEGG or MetaCyc, so a group may be only a fragment of its pathway.

1. Aspartate kinase, EC 2.7.2.4
   L-Aspartate + ATP ⇌ 4-Phospho-L-aspartate + ADP  (cytosol)
   Genes: WP_020166681.1

2. L-allo-threonine dehydrogenase, EC 1.1.1.381
   L-Allo-threonine + Nicotinamide adenine dinucleotide phosphate ⇌ L-2-Amino-3-oxobutanoate + H+ + Nicotinamide adenine dinucleotide phosphate - reduced  (cytosol)
   Genes: WP_020167359.1

3. Dihydrodipicolinate synthase
   L-Aspartate 4-semialdehyde + Pyruvate → 2,3-Dihydrodipicolinate + H+ + 2 H2O  (cytosol)
   Genes: WP_020167182.1 or WP_020167745.1

4. Dihydrodipicolinate reductase (NADPH), EC 1.3.1.26
   2,3-Dihydrodipicolinate + H+ + Nicotinamide adenine dinucleotide phosphate - reduced → Nicotinamide adenine dinucleotide phosphate + 2,3,4,5-Tetrahydrodipicolinate  (cytosol)
   Genes: WP_020166464.1

5. Tetrahydrodipicolinate succinylase, EC 2.3.1.117
   H2O + Succinyl-CoA + 2,3,4,5-Tetrahydrodipicolinate → Coenzyme A + N-Succinyl-2-L-amino-6-oxoheptanedioate  (cytosol)
   Genes: WP_020167974.1

6. Succinyldiaminopimelate transaminase, EC 2.6.1.17
   2-Oxoglutarate + N-Succinyl-LL-2,6-diaminoheptanedioate ⇌ L-Glutamate + N-Succinyl-2-L-amino-6-oxoheptanedioate  (cytosol)
   Genes: WP_020168296.1

7. Homoserine kinase, EC 2.7.1.39
   ATP + L-Homoserine → ADP + H+ + O-Phospho-L-homoserine  (cytosol)
   Genes: WP_020166807.1

8. Threonine synthase, EC 4.2.3.1
   H2O + O-Phospho-L-homoserine → Phosphate + L-Threonine  (cytosol)
   Genes: WP_020168747.1

9. Succinyl-diaminopimelate desuccinylase, EC 3.5.1.18
   H2O + N-Succinyl-LL-2,6-diaminoheptanedioate → LL-2,6-Diaminoheptanedioate + Succinate  (cytosol)
   Genes: WP_020167953.1

10. Diaminopimelate epimerase, EC 5.1.1.7
   LL-2,6-Diaminoheptanedioate ⇌ Meso-2,6-Diaminoheptanedioate  (cytosol)
   Genes: WP_020167017.1

11. Diaminopimelate decarboxylase, EC 4.1.1.20
   Meso-2,6-Diaminoheptanedioate + H+ → CO2 + L-Lysine  (cytosol)
   Genes: WP_020167428.1

12. Lysine decarboxylase, EC 4.1.1.18
   H+ + L-Lysine → 1,5-Diaminopentane + CO2  (cytosol)
   Genes: WP_020168741.1

Genes: WP_020166681.1, WP_020167359.1, WP_020167428.1, WP_020167017.1, WP_020166464.1, WP_020167182.1, WP_020167745.1, WP_020166807.1, WP_020168741.1, WP_020167953.1, WP_020168296.1, WP_020167974.1, WP_020168747.1

Subsystem: Threonine and Lysine Metabolism